Streptomycin biosynthesis in Escherichia coli IAI39
Subsystem of KBase model GCF_000026345.1, a genome-scale metabolic model of Escherichia coli IAI39. It holds 6 reactions and 10 genes.
The model file names no subsystems; reactions are grouped by the subsystem or pathway that their identifiers have in BiGG, VMH, KEGG or MetaCyc, so a group may be only a fragment of its pathway.

reaction | equation | compartment | EC | gene rule | PMID
rxn01675_c0: dTTP:alpha-D-glucose-1-phosphate thymidylyltransferase | Glucose-1-phosphate + TTP ⇌ PPi + dTDPglucose | cytosol | 2.7.7.24 | ECIAI39_1043 and ECIAI39_0976 and ECIAI39_2998 and ECIAI39_0319 | -
rxn01997_c0: dTDPglucose 4,6-hydro-lyase | dTDPglucose → H2O + dTDP-4-oxo-6-deoxy-D-glucose | cytosol | 4.2.1.46 | ECIAI39_2999 and ECIAI39_0974 | -
rxn02000_c0: dTDP-4-dehydro-6-deoxy-D-glucose 3,5-epimerase | dTDP-4-oxo-6-deoxy-D-glucose ⇌ dTDP-4-oxo-L-rhamnose | cytosol | 5.1.3.13 | ECIAI39_0977 | -
rxn02003_c0: dTDP-6-deoxy-L-mannose:NADP+ 4-oxidoreductase | NADP + dTDP-rhamnose ⇌ NADPH + H+ + dTDP-4-oxo-L-rhamnose | cytosol | 1.1.1.133 | ECIAI39_0975 | -
rxn00883_c0: 1D-myo-Inositol 3-phosphate phosphohydrolase | H2O + Inositol 3-phosphate → Phosphate + L-Inositol | cytosol | 3.1.3.25 | ECIAI39_2734 | -
rxn00216_c0: ATP:D-glucose 6-phosphotransferase | ATP + D-Glucose ⇌ ADP + H+ + D-glucose-6-phosphate | cytosol | 2.7.1.1, 2.7.1.2 | ECIAI39_2533 | -